GramPositive.modeltemplate (Tjmoutinho/Lactobacillus): Reactions with no subsystem (part 2 of 2)
Organism: Lactiplantibacillus plantarum WCFS1
285 reactions and 215 genes.

reaction | equation | compartment | EC | gene rule | PMID
rxn05404_c: 13-methyl-tetra-decanoyl-ACP:malonyl-[acyl-carrier-protein] C-acyltransferase (decarboxylating) | Malonyl-acyl-carrierprotein- + 13-methyl-tetra-decanoyl-ACP => CO2 + ACP + 15-methyl-3-oxo-hexa-decanoyl-ACP | cytosol | 2.3.1.0 | (220668_._9_._peg_._1410 or 220668_._9_._peg_._492) and 220668_._9_._peg_._1414 | -
rxn05405_c: 15-methyl-3-oxo-hexa-decanoyl-ACP:NADP+ oxidoreductase | NADPH + H+ + 15-methyl-3-oxo-hexa-decanoyl-ACP <=> NADP + 15-methyl-3-hydroxy-hexa-decanoyl-ACP | cytosol | 1.1.1.0 | (fig|220668.9.peg.308) or (fig|220668.9.peg.1407) | -
rxn10289_c: palmitoyl-lipoteichoic acid synthesis (n=24), linked, unsubstituted | 24 CDPglycerol + Diglucosyl-1,2 dipalmitoylglycerol <=> 24 CMP + 24 H+ + Palmitoyllipoteichoic acid (n=24), linked, unsubstituted | cytosol | 2.7.8.12 | (fig|220668.9.peg.1537) or (fig|220668.9.peg.223) or (fig|220668.9.peg.224) | -
rxn10307_c: palmitoyl-lipoteichoic acid synthesis (n=24), linked, N-acetylglucosamine substituted | 24 UDP-N-acetylglucosamine + Palmitoyllipoteichoic acid (n=24), linked, unsubstituted <=> 24 UDP + Palmitoyllipoteichoic acid (n=24), linked, N-acetyl-D-glucosamine | cytosol | 2.7.8.- | fig|220668.9.peg.615 | -
rxn10298_c: palmitoyl-lipoteichoic acid synthesis (n=24), linked, glucose substituted | 24 UDP-glucose + Palmitoyllipoteichoic acid (n=24), linked, unsubstituted <=> 24 UDP + Palmitoyllipoteichoic acid (n=24), linked, glucose substituted | cytosol | 2.4.1.52 | 220668_._9_._peg_._1099 or 220668_._9_._peg_._1104 or 220668_._9_._peg_._1105 or 220668_._9_._peg_._1106 | -
rxn09104_c: phosphatidylglycerol phosphate phosphatase (n-C16:0) | H2O + Phosphatidylglycerophosphate dihexadecanoyl => Phosphate + H+ + Phosphatidylglycerol dihexadecanoyl | cytosol | 3.1.3.27 | fig|220668.9.peg.1109 | -
rxn09107_c: phosphatidylglycerol phosphate phosphatase (n-C18:1) | H2O + Phosphatidylglycerophosphate dioctadec-11-enoyl => Phosphate + H+ + Phosphatidylglycerol dioctadec-11-enoyl | cytosol | 3.1.3.27 | fig|220668.9.peg.1109 | -
rxn00950_c: Cystathionine L-homocysteine-lyase (deaminating) | H2O + Cystathionine => NH3 + Pyruvate + Homocysteine | cytosol | 4.4.1.8 | (fig|220668.9.peg.2303) or (fig|220668.9.peg.2416) | -
rxn02185_c: 2-Acetolactate pyruvate-lyase (carboxylating) | TPP + ALCTT <=> Pyruvate + 2-Hydroxyethyl-ThPP | cytosol | 2.2.1.6 | 220668_._9_._peg_._852 | -
rxn10268_c: isopentadecanoyl-Phosphatidylglycerophosphate phosphohydrolase | H2O + Diisopentadecanoylphosphatidylglycerophosphate => Phosphate + H+ + Diisopentadecanoylphosphatidylglycerol | cytosol | 3.1.3.27 | fig|220668.9.peg.1109 | -
rxn10255_c: isotetradecanoyl-Diacylglycerol kinase | ATP + 1,2-Diisotetradecanoyl-sn-glycerol <=> ADP + 1,2-diisotetradecanoyl-sn-glycerol 3-phosphate | cytosol | 2.7.1.107 | fig|220668.9.peg.1662 | -
rxn08295_c: diacylglycerol kinase (n-C14:0) | ATP + 1,2-Diacyl-sn-glycerol ditetradecanoyl <=> ADP + 1,2-ditetradecanoyl-sn-glycerol 3-phosphate | cytosol | 2.7.1.107 | fig|220668.9.peg.1662 | -
rxn08298_c: diacylglycerol kinase (n-C16:1) | ATP + 1,2-Diacyl-sn-glycerol dihexadec-9-enoyl <=> ADP + 1,2-dihexadec-9-enoyl-sn-glycerol 3-phosphate | cytosol | 2.7.1.107 | fig|220668.9.peg.1662 | -
rxn13783_c: DNA replication | => DNA replication | cytosol | - | 220668_._9_._peg_._1 and 220668_._9_._peg_._1273 and 220668_._9_._peg_._1363 and 220668_._9_._peg_._1379 and 220668_._9_._peg_._1551 and 220668_._9_._peg_._1552 and 220668_._9_._peg_._1559 and 220668_._9_._peg_._1583 and 220668_._9_._peg_._1592 and 220668_._9_._peg_._1593 and 220668_._9_._peg_._1600 and 220668_._9_._peg_._1802 and 220668_._9_._peg_._2 and 220668_._9_._peg_._5 and 220668_._9_._peg_._586 and 220668_._9_._peg_._592 and 220668_._9_._peg_._6 and 220668_._9_._peg_._8 and 220668_._9_._peg_._965 | -
rxn03046_c: ATP:guanidinoethyyl-methyl-phosphate phosphotransferase | ATP + Guanidinoethyl methyl phosphate <=> ADP + H+ + N'-Phosphoguanidinoethyl methyl phosphate | cytosol | 2.7.3.7 | 220668_._9_._peg_._716 | -
rxn00771_c: ATP:D-ribose-5-phosphate 1-phosphotransferase | ATP + H+ + ribose-5-phosphate <=> ADP + Ribose 1,5-bisphosphate | cytosol | 2.7.1.18 | 220668_._9_._peg_._2011 | -
rxn08807_c: Lysophospholipase L1 (2-acylglycerophosphoethanolamine, n-C16:1) (periplasm) | H2O + 1-Acyl-sn-glycero-3-phosphoethanolamine hexadec-9-enoyl <=> H+ + Glycerophosphoethanolamine + hexadecenoate | cytosol | 3.1.1.5 | 220668_._9_._peg_._1133 | -
rxn08838_c: Lysophospholipase L2 (2-acylglycerophosphoethanolamine, n-C12:0) | H2O + 2-Acyl-sn-glycero-3-phosphoethanolamine dodecanoyl <=> H+ + Glycerophosphoethanolamine + ddca | cytosol | 3.1.1.5 | 220668_._9_._peg_._1133 | -
rxn08809_c: Lysophospholipase L1 (2-acylglycerophosphoethanolamine, n-C18:1) (periplasm) | H2O + L-2-Lysophosphatidylethanolamine <=> H+ + Glycerophosphoethanolamine + octadecenoate | cytosol | 3.1.1.5 | 220668_._9_._peg_._1133 | -
rxn08841_c: Lysophospholipase L2 (2-acylglycerophosphoethanolamine, n-C16:0) | H2O + 2-Acyl-sn-glycero-3-phosphoethanolamine (n-C16:0) <=> H+ + Palmitate + Glycerophosphoethanolamine | cytosol | 3.1.1.5 | 220668_._9_._peg_._1133 | -
rxn08799_c: Lysophospholipase L1 (2-acylglycerophosphotidate, n-C16:0) (periplasm) | H2O + 1-hexadecanoyl-sn-glycerol 3-phosphate <=> 2 H+ + Glycerol-3-phosphate + Palmitate | cytosol | 3.1.1.5 | 220668_._9_._peg_._1133 | -
rxn10209_c: anteisopentadecanoyl-glycerol-3-phosphate O-acyltransferase | Glycerol-3-phosphate + fa4coa => CoA + 1-anteisopentadecanoyl-sn-glycerol 3-phosphate | cytosol | 2.3.1.15 | (fig|220668.9.peg.1553) and (fig|220668.9.peg.1376) | -
rxn10218_c: anteisopentadecanoyl-1-acylglycerol-3-phosphate O-acyltransferase | fa4coa + 1-anteisopentadecanoyl-sn-glycerol 3-phosphate => CoA + H+ + 1,2-dianteisopentadecanoyl-sn-glycerol 3-phosphate | cytosol | 2.3.1.51 | fig|220668.9.peg.1745 | -
rxn10205_c: isoheptadecanoyl-glycerol-3-phosphate O-acyltransferase | Glycerol-3-phosphate + fa11coa => CoA + 1-isoheptadecanoyl-sn-glycerol 3-phosphate | cytosol | 2.3.1.15 | (fig|220668.9.peg.1553) and (fig|220668.9.peg.1376) | -
rxn10214_c: isoheptadecanoyl-1-acylglycerol-3-phosphate O-acyltransferase | fa11coa + 1-isoheptadecanoyl-sn-glycerol 3-phosphate => CoA + H+ + 1,2-diisoheptadecanoyl-sn-glycerol 3-phosphate | cytosol | 2.3.1.51 | fig|220668.9.peg.1745 | -
rxn08551_c: glycerol-3-phosphate acyltransferase (C18:0) | H+ + Glycerol-3-phosphate + Octadecanoyl-ACP => ACP + 1-octadecanoyl-sn-glycerol 3-phosphate | cytosol | 2.3.1.15 | (fig|220668.9.peg.1553) and (fig|220668.9.peg.1376) | -
rxn10213_c: stearoyl-1-acylglycerol-3-phosphate O-acyltransferase | H+ + strcoa + 1-octadecanoyl-sn-glycerol 3-phosphate => CoA + 1,2-dioctadecanoyl-sn-glycerol 3-phosphate | cytosol | 2.3.1.51 | fig|220668.9.peg.1745 | -
rxn08088_c: 1-octadecanoyl-sn-glycerol 3-phosphate O-acyltransferase (n-C18:0) | 2 H+ + Octadecanoyl-ACP + 1-octadecanoyl-sn-glycerol 3-phosphate => ACP + 1,2-dioctadecanoyl-sn-glycerol 3-phosphate | cytosol | 2.3.1.51 | fig|220668.9.peg.1745 | -
rxn08801_c: Lysophospholipase L1 (2-acylglycerophosphotidate, n-C18:0) (periplasm) | H2O + 1-octadecanoyl-sn-glycerol 3-phosphate <=> H+ + Glycerol-3-phosphate + ocdca | cytosol | 3.1.1.5 | 220668_._9_._peg_._1133 | -
rxn10208_c: isopentadecanoyl-glycerol-3-phosphate O-acyltransferase | Glycerol-3-phosphate + fa3coa => CoA + 1-isopentadecanoyl-sn-glycerol 3-phosphate | cytosol | 2.3.1.15 | (fig|220668.9.peg.1553) and (fig|220668.9.peg.1376) | -
rxn10217_c: isopentadecanoyl-1-acylglycerol-3-phosphate O-acyltransferase | fa3coa + 1-isopentadecanoyl-sn-glycerol 3-phosphate => CoA + H+ + 1,2-diisopentadecanoyl-sn-glycerol 3-phosphate | cytosol | 2.3.1.51 | fig|220668.9.peg.1745 | -
rxn08546_c: glycerol-3-phosphate acyltransferase (C12:0) | Glycerol-3-phosphate + Dodecanoyl-ACP => ACP + 1-dodecanoyl-sn-glycerol 3-phosphate | cytosol | 2.3.1.15 | (fig|220668.9.peg.1553) and (fig|220668.9.peg.1376) | -
rxn08083_c: 1-tetradecanoyl-sn-glycerol 3-phosphate O-acyltransferase (n-C12:0) | H+ + Dodecanoyl-ACP + 1-dodecanoyl-sn-glycerol 3-phosphate => ACP + 1,2-didodecanoyl-sn-glycerol 3-phosphate | cytosol | 2.3.1.51 | fig|220668.9.peg.1745 | -
rxn08796_c: Lysophospholipase L1 (2-acylglycerophosphotidate, n-C12:0) (periplasm) | H2O + 1-dodecanoyl-sn-glycerol 3-phosphate <=> H+ + Glycerol-3-phosphate + ddca | cytosol | 3.1.1.5 | 220668_._9_._peg_._1133 | -
rxn08547_c: glycerol-3-phosphate acyltransferase (C14:0) | Glycerol-3-phosphate + Myristoyl-ACP => ACP + 1-tetradecanoyl-sn-glycerol 3-phosphate | cytosol | 2.3.1.15 | (fig|220668.9.peg.1553) and (fig|220668.9.peg.1376) | -
rxn08084_c: 1-tetradecanoyl-sn-glycerol 3-phosphate O-acyltransferase (n-C14:0) | H+ + Myristoyl-ACP + 1-tetradecanoyl-sn-glycerol 3-phosphate => ACP + 1,2-ditetradecanoyl-sn-glycerol 3-phosphate | cytosol | 2.3.1.51 | fig|220668.9.peg.1745 | -
rxn10212_c: myristoyl-1-acylglycerol-3-phosphate O-acyltransferase | H+ + Myristoyl-CoA + 1-tetradecanoyl-sn-glycerol 3-phosphate => CoA + 1,2-ditetradecanoyl-sn-glycerol 3-phosphate | cytosol | 2.3.1.51 | fig|220668.9.peg.1745 | -
rxn08797_c: Lysophospholipase L1 (2-acylglycerophosphotidate, n-C14:0) (periplasm) | H2O + 1-tetradecanoyl-sn-glycerol 3-phosphate <=> H+ + Glycerol-3-phosphate + Myristic acid | cytosol | 3.1.1.5 | 220668_._9_._peg_._1133 | -
rxn10207_c: isotetradecanoyl-glycerol-3-phosphate O-acyltransferase | Glycerol-3-phosphate + fa1coa => CoA + 1-isotetradecanoyl-sn-glycerol 3-phosphate | cytosol | 2.3.1.15 | (fig|220668.9.peg.1553) and (fig|220668.9.peg.1376) | -
rxn10216_c: isotetradecanoyl-1-acylglycerol-3-phosphate O-acyltransferase | fa1coa + 1-isotetradecanoyl-sn-glycerol 3-phosphate => CoA + H+ + 1,2-diisotetradecanoyl-sn-glycerol 3-phosphate | cytosol | 2.3.1.51 | fig|220668.9.peg.1745 | -
rxn10203_c: myristoyl-glycerol-3-phosphate O-acyltransferase | Glycerol-3-phosphate + Myristoyl-CoA => CoA + 1-tetradecanoyl-sn-glycerol 3-phosphate | cytosol | 2.3.1.15 | (fig|220668.9.peg.1553) and (fig|220668.9.peg.1376) | -
rxn08552_c: glycerol-3-phosphate acyltransferase (C18:1) | 2 H+ + Glycerol-3-phosphate + Octadecenoyl-ACP => ACP + 1-octadec-11-enoyl-sn-glycerol 3-phosphate | cytosol | 2.3.1.15 | (fig|220668.9.peg.1553) and (fig|220668.9.peg.1376) | -
rxn08089_c: 1-octadec-7-enoyl-sn-glycerol 3-phosphate O-acyltransferase (n-C18:1) | H+ + Octadecenoyl-ACP + 1-octadec-11-enoyl-sn-glycerol 3-phosphate => ACP + 1,2-dioctadec-11-enoyl-sn-glycerol 3-phosphate | cytosol | 2.3.1.51 | fig|220668.9.peg.1745 | -
rxn08802_c: Lysophospholipase L1 (2-acylglycerophosphotidate, n-C18:1) (periplasm) | H2O + 1-octadec-11-enoyl-sn-glycerol 3-phosphate <=> 2 H+ + Glycerol-3-phosphate + octadecenoate | cytosol | 3.1.1.5 | 220668_._9_._peg_._1133 | -
rxn10210_c: isohexadecanoyl-glycerol-3-phosphate O-acyltransferase | Glycerol-3-phosphate + fa6coa => CoA + 1-isohexadecanoyl-sn-glycerol 3-phosphate | cytosol | 2.3.1.15 | (fig|220668.9.peg.1553) and (fig|220668.9.peg.1376) | -
rxn10219_c: isohexadecanoyl-1-acylglycerol-3-phosphate O-acyltransferase | fa6coa + 1-isohexadecanoyl-sn-glycerol 3-phosphate => CoA + H+ + 1,2-diisohexadecanoyl-sn-glycerol 3-phosphate | cytosol | 2.3.1.51 | fig|220668.9.peg.1745 | -
rxn08548_c: glycerol-3-phosphate acyltransferase (C14:1) | 2 H+ + Glycerol-3-phosphate + Tetradecenoyl-ACP => ACP + 1-tetradec-7-enoyl-sn-glycerol 3-phosphate | cytosol | 2.3.1.15 | (fig|220668.9.peg.1553) and (fig|220668.9.peg.1376) | -
rxn08085_c: 1-tetradec-7-enoyl-sn-glycerol 3-phosphate O-acyltransferase (n-C14:1) | H+ + Tetradecenoyl-ACP + 1-tetradec-7-enoyl-sn-glycerol 3-phosphate => ACP + 1,2-ditetradec-7-enoyl-sn-glycerol 3-phosphate | cytosol | 2.3.1.51 | fig|220668.9.peg.1745 | -
rxn08798_c: Lysophospholipase L1 (2-acylglycerophosphotidate, n-C14:1) (periplasm) | H2O + 1-tetradec-7-enoyl-sn-glycerol 3-phosphate => 2 H+ + Glycerol-3-phosphate + tetradecenoate | cytosol | 3.1.1.5 | 220668_._9_._peg_._1133 | -
rxn10206_c: anteisoheptadecanoyl-glycerol-3-phosphate O-acyltransferase | Glycerol-3-phosphate + fa12coa => CoA + 1-anteisoheptadecanoyl-sn-glycerol 3-phosphate | cytosol | 2.3.1.15 | (fig|220668.9.peg.1553) and (fig|220668.9.peg.1376) | -
rxn10215_c: anteisoheptadecanoyl-1-acylglycerol-3-phosphate O-acyltransferase | fa12coa + 1-anteisoheptadecanoyl-sn-glycerol 3-phosphate => CoA + H+ + 1,2-dianteisoheptadecanoyl-sn-glycerol 3-phosphate | cytosol | 2.3.1.51 | fig|220668.9.peg.1745 | -
rxn10202_c: glycerol-3-phosphate: acyl-coa acyltransferase (16:0) | H+ + Glycerol-3-phosphate + Palmitoyl-CoA => CoA + 1-hexadecanoyl-sn-glycerol 3-phosphate | cytosol | 2.3.1.15 | (fig|220668.9.peg.1553) and (fig|220668.9.peg.1376) | -
rxn08086_c: 1-hexadecanoyl-sn-glycerol 3-phosphate O-acyltransferase (n-C16:0) | H+ + Palmitoyl-ACP + 1-hexadecanoyl-sn-glycerol 3-phosphate => ACP + 1,2-dihexadecanoyl-sn-glycerol 3-phosphate | cytosol | 2.3.1.51 | fig|220668.9.peg.1745 | -
rxn10211_c: palmitoyl-1-acylglycerol-3-phosphate O-acyltransferase | Palmitoyl-CoA + 1-hexadecanoyl-sn-glycerol 3-phosphate => CoA + 1,2-dihexadecanoyl-sn-glycerol 3-phosphate | cytosol | 2.3.1.51 | fig|220668.9.peg.1745 | -
rxn08550_c: glycerol-3-phosphate acyltransferase (C16:1) | 2 H+ + Glycerol-3-phosphate + Hexadecenoyl-ACP => ACP + 1-hexadec-9-enoyl-sn-glycerol 3-phosphate | cytosol | 2.3.1.15 | (fig|220668.9.peg.1553) and (fig|220668.9.peg.1376) | -
rxn08087_c: 1-hexadec-7-enoyl-sn-glycerol 3-phosphate O-acyltransferase (n-C16:1) | H+ + Hexadecenoyl-ACP + 1-hexadec-9-enoyl-sn-glycerol 3-phosphate => ACP + 1,2-dihexadec-9-enoyl-sn-glycerol 3-phosphate | cytosol | 2.3.1.51 | fig|220668.9.peg.1745 | -
rxn08800_c: Lysophospholipase L1 (2-acylglycerophosphotidate, n-C16:1) (periplasm) | H2O + 1-hexadec-9-enoyl-sn-glycerol 3-phosphate <=> 2 H+ + Glycerol-3-phosphate + hexadecenoate | cytosol | 3.1.1.5 | 220668_._9_._peg_._1133 | -
rxn08549_c: glycerol-3-phosphate acyltransferase (C16:0) | 2 H+ + Glycerol-3-phosphate + Palmitoyl-ACP => ACP + 1-hexadecanoyl-sn-glycerol 3-phosphate | cytosol | 2.3.1.15 | (fig|220668.9.peg.1553) and (fig|220668.9.peg.1376) | -
rxn08817_c: Lysophospholipase L2 (2-acylglycerophosphotidate, n-C12:0) | H2O + 2-dodecanoyl-sn-glycerol 3-phosphate <=> 2 H+ + Glycerol-3-phosphate + ddca | cytosol | 3.1.1.5 | 220668_._9_._peg_._1133 | -
rxn08823_c: Lysophospholipase L2 (2-acylglycerophosphotidate, n-C18:1) | H2O + 2-octadec-11-enoyl-sn-glycerol 3-phosphate <=> 2 H+ + Glycerol-3-phosphate + octadecenoate | cytosol | 3.1.1.5 | 220668_._9_._peg_._1133 | -
rxn08822_c: Lysophospholipase L2 (2-acylglycerophosphotidate, n-C18:0) | H2O + 2-octadecanoyl-sn-glycerol 3-phosphate <=> 2 H+ + Glycerol-3-phosphate + ocdca | cytosol | 3.1.1.5 | 220668_._9_._peg_._1133 | -
rxn08821_c: Lysophospholipase L2 (2-acylglycerophosphotidate, n-C16:1) | H2O + 2-hexadec-9-enoyl-sn-glycerol 3-phosphate <=> 2 H+ + Glycerol-3-phosphate + hexadecenoate | cytosol | 3.1.1.5 | 220668_._9_._peg_._1133 | -
rxn08820_c: Lysophospholipase L2 (2-acylglycerophosphotidate, n-C16:0) | H2O + 2-hexadecanoyl-sn-glycerol 3-phosphate <=> 2 H+ + Glycerol-3-phosphate + Palmitate | cytosol | 3.1.1.5 | 220668_._9_._peg_._1133 | -
rxn08818_c: Lysophospholipase L2 (2-acylglycerophosphotidate, n-C14:0) | H2O + 2-tetradecanoyl-sn-glycerol 3-phosphate <=> 2 H+ + Glycerol-3-phosphate + Myristic acid | cytosol | 3.1.1.5 | 220668_._9_._peg_._1133 | -
rxn08839_c: Lysophospholipase L2 (2-acylglycerophosphoethanolamine, n-C14:0) | H2O + 2-Acyl-sn-glycero-3-phosphoethanolamine tetradecanoyl <=> H+ + Glycerophosphoethanolamine + Myristic acid | cytosol | 3.1.1.5 | 220668_._9_._peg_._1133 | -
rxn08844_c: Lysophospholipase L2 (2-acylglycerophosphoethanolamine, n-C18:1) | H2O + 2-Acyl-sn-glycero-3-phosphoethanolamine octadec-11-enoyl <=> H+ + Glycerophosphoethanolamine + octadecenoate | cytosol | 3.1.1.5 | 220668_._9_._peg_._1133 | -
rxn08843_c: Lysophospholipase L2 (2-acylglycerophosphoethanolamine, n-C18:0) | H2O + 2-Acyl-sn-glycero-3-phosphoethanolamine (n-C18:0) <=> H+ + Glycerophosphoethanolamine + ocdca | cytosol | 3.1.1.5 | 220668_._9_._peg_._1133 | -
rxn08804_c: Lysophospholipase L1 (2-acylglycerophosphoethanolamine, n-C14:0) (periplasm) | H2O + 1-Acyl-sn-glycero-3-phosphoethanolamine tetradecanoyl <=> H+ + Glycerophosphoethanolamine + Myristic acid | cytosol | 3.1.1.5 | 220668_._9_._peg_._1133 | -
rxn08803_c: Lysophospholipase L1 (2-acylglycerophosphoethanolamine, n-C12:0) (periplasm) | H2O + 1-Acyl-sn-glycero-3-phosphoethanolamine dodecanoyl <=> H+ + Glycerophosphoethanolamine + ddca | cytosol | 3.1.1.5 | 220668_._9_._peg_._1133 | -
rxn08806_c: Lysophospholipase L1 (2-acylglycerophosphoethanolamine, n-C16:0) (periplasm) | H2O + 1-Acyl-sn-glycero-3-phosphoethanolamine hexadecanoyl <=> H+ + Palmitate + Glycerophosphoethanolamine | cytosol | 3.1.1.5 | 220668_._9_._peg_._1133 | -
rxn08813_c: Lysophospholipase L1 (2-acylglycerophosphoglycerol, n-C16:0) (periplasm) | H2O + 1-Acyl-sn-glycero-3-phosphoglycerol hexadecanoyl <=> H+ + Palmitate + Glycerophosphoglycerol | cytosol | 3.1.1.5 | 220668_._9_._peg_._1133 | -
rxn08848_c: Lysophospholipase L2 (2-acylglycerophosphoglycerol, n-C16:0) | H2O + 2-Acyl-sn-glycero-3-phosphoglycerol hexadecanoyl <=> H+ + Palmitate + Glycerophosphoglycerol | cytosol | 3.1.1.5 | 220668_._9_._peg_._1133 | -
rxn08814_c: Lysophospholipase L1 (2-acylglycerophosphoglycerol, n-C16:1) (periplasm) | H2O + 1-Acyl-sn-glycero-3-phosphoglycerol hexadec-9-enoyl <=> H+ + Glycerophosphoglycerol + hexadecenoate | cytosol | 3.1.1.5 | 220668_._9_._peg_._1133 | -
rxn08845_c: Lysophospholipase L2 (2-acylglycerophosphoglycerol, n-C12:0) | H2O + 2-Acyl-sn-glycero-3-phosphoglycerol dodecanoyl <=> H+ + ddca + Glycerophosphoglycerol | cytosol | 3.1.1.5 | 220668_._9_._peg_._1133 | -
rxn08810_c: Lysophospholipase L1 (2-acylglycerophosphoglycerol, n-C12:0) (periplasm) | H2O + 1-Acyl-sn-glycero-3-phosphoglycerol dodecanoyl <=> H+ + ddca + Glycerophosphoglycerol | cytosol | 3.1.1.5 | 220668_._9_._peg_._1133 | -
rxn08815_c: Lysophospholipase L1 (2-acylglycerophosphoglycerol, n-C18:0) (periplasm) | H2O + 1-Acyl-sn-glycero-3-phosphoglycerol octadecanoyl <=> H+ + ocdca + Glycerophosphoglycerol | cytosol | 3.1.1.5 | 220668_._9_._peg_._1133 | -
rxn08850_c: Lysophospholipase L2 (2-acylglycerophosphoglycerol, n-C18:0) | H2O + 2-Acyl-sn-glycero-3-phosphoglycerol octadecanoyl <=> H+ + ocdca + Glycerophosphoglycerol | cytosol | 3.1.1.5 | 220668_._9_._peg_._1133 | -
rxn08812_c: Lysophospholipase L1 (2-acylglycerophosphoglycerol, n-C14:1) (periplasm) | H2O + 1-Acyl-sn-glycero-3-phosphoglycerol tetradec-7-enoyl <=> H+ + Glycerophosphoglycerol + tetradecenoate | cytosol | 3.1.1.5 | 220668_._9_._peg_._1133 | -
rxn08846_c: Lysophospholipase L2 (2-acylglycerophosphoglycerol, n-C14:0) | H2O + 2-Acyl-sn-glycero-3-phosphoglycerol tetradecanoyl <=> H+ + Glycerophosphoglycerol + Myristic acid | cytosol | 3.1.1.5 | 220668_._9_._peg_._1133 | -
rxn08851_c: Lysophospholipase L2 (2-acylglycerophosphoglycerol, n-C18:1) | H2O + 2-Acyl-sn-glycero-3-phosphoglycerol octadec-11-enoyl <=> H+ + Glycerophosphoglycerol + octadecenoate | cytosol | 3.1.1.5 | 220668_._9_._peg_._1133 | -
rxn08811_c: Lysophospholipase L1 (2-acylglycerophosphoglycerol, n-C14:0) (periplasm) | H2O + 1-Acyl-sn-glycero-3-phosphoglycerol tetradecanoyl <=> H+ + Glycerophosphoglycerol + Myristic acid | cytosol | 3.1.1.5 | 220668_._9_._peg_._1133 | -
rxn08816_c: Lysophospholipase L1 (2-acylglycerophosphoglycerol, n-C18:1) (periplasm) | H2O + 1-Acyl-sn-glycero-3-phosphoglycerol octadec-11-enoyl <=> H+ + Glycerophosphoglycerol + octadecenoate | cytosol | 3.1.1.5 | 220668_._9_._peg_._1133 | -
rxn08849_c: Lysophospholipase L2 (2-acylglycerophosphoglycerol, n-C16:1) | H2O + 2-Acyl-sn-glycero-3-phosphoglycerol hexadec-9-enoyl <=> H+ + Glycerophosphoglycerol + hexadecenoate | cytosol | 3.1.1.5 | 220668_._9_._peg_._1133 | -
rxn08842_c: Lysophospholipase L2 (2-acylglycerophosphoethanolamine, n-C16:1) | H2O + 2-Acyl-sn-glycero-3-phosphoethanolamine hexadec-9-enoyl <=> H+ + Glycerophosphoethanolamine + hexadecenoate | cytosol | 3.1.1.5 | 220668_._9_._peg_._1133 | -
rxn08805_c: Lysophospholipase L1 (2-acylglycerophosphoethanolamine, n-C14:1) (periplasm) | H2O + 1-Acyl-sn-glycero-3-phosphoethanolamine tetradec-7-enoyl <=> H+ + Glycerophosphoethanolamine + tetradecenoate | cytosol | 3.1.1.5 | 220668_._9_._peg_._1133 | -
rxn06488_c: Deoxylimonate A-ring-lactonohydrolase | H2O + Deoxylimonate <=> H+ + Deoxylimononic acid D-ring-lactone | cytosol | 3.1.1.46 | 220668_._9_._peg_._1133 | -
rxn05814_c: ATP:nucleoside-phosphate phosphotransferase | ATP + Nucleoside phosphate <=> ADP + NDP | cytosol | 2.7.4.4 | 220668_._9_._peg_._1360 | -
rxn11944_c: Methyltransferase | S-Adenosyl-L-methionine + Tetrahydropteroyltri-L-glutamate => S-Adenosyl-homocysteine + H+ + 5-Methyltetrahydropteroyltri-L-glutamate | cytosol | 2.1.1.- | 220668_._9_._peg_._1155 or 220668_._9_._peg_._1563 | -
rxn12158_c: ADP:alpha-D-aldose-1-phosphate adenylyltransferase | ADP + Glucose-1-phosphate <=> Phosphate + ADPglucose | cytosol | 2.7.7.36 | 220668_._9_._peg_._1157 | -
rxn08615_c: glycogen synthase (ADPGlc) | ADPglucose + glycogen(n-1) <=> ADP + Glycogen | cytosol | 2.4.1.21 | 220668_._9_._peg_._21 | -
rxn08976_c: quinone reductase | NADH + H+ + 2-Demethylmenaquinone 8 => NAD + 2-Demethylmenaquinol 8 | cytosol | 1.6.5.2, 1.6.5.3 | 220668_._9_._peg_._266 | -
rxn02687_c: rxn02687 | NAD + (R)-Mandelate <=> NADH + H+ + Benzoylformate | cytosol | 1.1.1.379, 1.2.1.- | 220668_._9_._peg_._1132 or 220668_._9_._peg_._2160 | -
rxn02703_c: ATP:sedoheptulose 1-phosphotransferase | ATP + Volemulose <=> ADP + Sedoheptulose 1-phosphate | cytosol | 2.7.1.3 | 220668_._9_._peg_._773 | -
rxn08521_c: reduced-riboflavin:NAD+ oxidoreductase | NADH + 2 H+ + Riboflavin <=> NAD + Reduced riboflavin | cytosol | 1.5.1.30, 1.5.1.41 | 220668_._9_._peg_._1348 | -
rxn02113_c: 2-Acetolactate carboxy-lyase | H+ + ALCTT => CO2 + ACTN | cytosol | 4.1.1.5 | 220668_._9_._peg_._1715 | -
rxn12638_c: methionyl aminopeptidase | H2O + gly-pro-L => Glycine + L-Proline | cytosol | - | 220668_._9_._peg_._213 or 220668_._9_._peg_._1344 | -
rxn03848_c: Biuret amidohydrolase | H2O + H+ + Biuret <=> CO2 + NH3 + Urea | cytosol | 3.5.1.84 | 220668_._9_._peg_._1824 or 220668_._9_._peg_._2451 | -
rxn00798_c: D-ribose aldose-ketose-isomerase | D-Ribose <=> D-Ribulose | cytosol | 5.3.1.20 | 220668_._9_._peg_._1397 | -
rxn09562_c: guanylate kinase (GMP:dATP) | H+ + dATP + GMP <=> GDP + dADP | cytosol | - | 220668_._9_._peg_._1360 | -
rxn05359_c: 4-methyl-3-oxo-hexanoyl-ACP:malonyl-[acyl-carrier-protein] C-acyltransferase (decarboxylating) | Malonyl-acyl-carrierprotein- + 2-methylbutyryl-ACP => CO2 + ACP + 4-methyl-3-oxo-hexanoyl-ACP | cytosol | 2.3.1.0 | (220668_._9_._peg_._1410 or 220668_._9_._peg_._492) and 220668_._9_._peg_._1414 | -
rxn05360_c: 4-methyl-3-oxo-hexanoyl-ACP:NADP+ oxidoreductase | NADPH + H+ + 4-methyl-3-oxo-hexanoyl-ACP <=> NADP + 4-methyl-3-hydroxy-hexanoyl-ACP | cytosol | 1.1.1.0 | (fig|220668.9.peg.308) or (fig|220668.9.peg.1407) | -
rxn03282_c: rxn03282 | NAD + 5beta-Cholestane-3alpha,7alpha,26-triol <=> NADH + H+ + 3alpha,7alpha-Dihydroxy-5beta-cholestan-26-al | cytosol | 1.1.1.1 | 220668_._9_._peg_._1405 or 220668_._9_._peg_._2405 or 220668_._9_._peg_._2551 or 220668_._9_._peg_._279 or 220668_._9_._peg_._3060 | -
rxn13784_c: RNA transcription | => RNA transcription | cytosol | - | 220668_._9_._peg_._1378 and 220668_._9_._peg_._1656 and 220668_._9_._peg_._1728 and 220668_._9_._peg_._30 and 220668_._9_._peg_._3081 and 220668_._9_._peg_._31 and 220668_._9_._peg_._863 and 220668_._9_._peg_._864 and 220668_._9_._peg_._897 | -
rxn11684_c: farnesyl-diphosphate:farnesyl-diphosphate farnesyltransferase (4,4'-diapophytoene forming) | 2 PPi + 2 H+ + Dehydrosqualene => 2 Farnesyldiphosphate | cytosol | 2.5.1.96 | 220668_._9_._peg_._2724 | -
rxn02584_c: N-Methylhexanamide amidohydrolase | H2O + N-Methylhexanamide <=> Methanamine + Hexanoate | cytosol | 3.5.1.39 | 220668_._9_._peg_._1946 | -
rxn02379_c: alpha-D-Hexose 1-phosphate 1,6-phosphomutase | alpha-D-Hexose 1-phosphate <=> alpha-D-Hexose 6-phosphate | cytosol | 5.4.2.2 | 220668_._9_._peg_._25 or 220668_._9_._peg_._53 | -
rxn12643_c: aminopeptidase | H2O + Ala-Leu => L-Alanine + L-Leucine | cytosol | 3.4.13.18 | 220668_._9_._peg_._213 or 220668_._9_._peg_._1344 | -
rxn05872_c: Secondary_alcohol:NAD+ oxidoreductase | NAD + Secondary alcohol <=> NADH + H+ + Ketone | cytosol | 1.1.1.1 | 220668_._9_._peg_._1405 or 220668_._9_._peg_._2405 or 220668_._9_._peg_._2551 or 220668_._9_._peg_._279 or 220668_._9_._peg_._3060 | -
rxn13782_c: Protein biosynthesis | => Protein biosynthesis | cytosol | - | (220668_._9_._peg_._1321 or 220668_._9_._peg_._515) and (220668_._9_._peg_._1468 or 220668_._9_._peg_._813) and (220668_._9_._peg_._1871 or 220668_._9_._peg_._884) and (220668_._9_._peg_._413 or 220668_._9_._peg_._858) and 220668_._9_._peg_._11 and 220668_._9_._peg_._1110 and 220668_._9_._peg_._1165 and 220668_._9_._peg_._1274 and 220668_._9_._peg_._1276 and 220668_._9_._peg_._1277 and 220668_._9_._peg_._1294 and 220668_._9_._peg_._1311 and 220668_._9_._peg_._1312 and 220668_._9_._peg_._1341 and 220668_._9_._peg_._1343 and 220668_._9_._peg_._1364 and 220668_._9_._peg_._1372 and 220668_._9_._peg_._1383 and 220668_._9_._peg_._1387 and 220668_._9_._peg_._1658 and 220668_._9_._peg_._1659 and 220668_._9_._peg_._1666 and 220668_._9_._peg_._1673 and 220668_._9_._peg_._1674 and 220668_._9_._peg_._1740 and 220668_._9_._peg_._1800 and 220668_._9_._peg_._1801 and 220668_._9_._peg_._1848 and 220668_._9_._peg_._1927 and 220668_._9_._peg_._1963 and 220668_._9_._peg_._1970 and 220668_._9_._peg_._2350 and 220668_._9_._peg_._3082 and 220668_._9_._peg_._354 and 220668_._9_._peg_._374 and 220668_._9_._peg_._421 and 220668_._9_._peg_._451 and 220668_._9_._peg_._456 and 220668_._9_._peg_._509 and 220668_._9_._peg_._510 and 220668_._9_._peg_._520 and 220668_._9_._peg_._521 and 220668_._9_._peg_._7 and 220668_._9_._peg_._866 and 220668_._9_._peg_._867 and 220668_._9_._peg_._870 and 220668_._9_._peg_._871 and 220668_._9_._peg_._872 and 220668_._9_._peg_._873 and 220668_._9_._peg_._874 and 220668_._9_._peg_._875 and 220668_._9_._peg_._876 and 220668_._9_._peg_._877 and 220668_._9_._peg_._878 and 220668_._9_._peg_._879 and 220668_._9_._peg_._880 and 220668_._9_._peg_._881 and 220668_._9_._peg_._882 and 220668_._9_._peg_._883 and 220668_._9_._peg_._885 and 220668_._9_._peg_._886 and 220668_._9_._peg_._887 and 220668_._9_._peg_._888 and 220668_._9_._peg_._889 and 220668_._9_._peg_._890 and 220668_._9_._peg_._894 and 220668_._9_._peg_._895 and 220668_._9_._peg_._896 and 220668_._9_._peg_._898 and 220668_._9_._peg_._9 and 220668_._9_._peg_._912 and 220668_._9_._peg_._913 and 220668_._9_._peg_._968 and 220668_._9_._peg_._969 and 220668_._9_._peg_._970 | -
rxn06752_c: rxn06752 | H2O + GM2 <=> Neu5Ac + GA2 | cytosol | 3.2.1.18 | 220668_._9_._peg_._3029 | -
rxn06394_c: rxn06394 | Neu5Ac + LacCer <=> H2O + GM3 | cytosol | 3.2.1.18 | 220668_._9_._peg_._3029 | -
rxn03467_c: rxn03467 | H2O + GT1b <=> Neu5Ac + GD1b | cytosol | 3.2.1.18 | 220668_._9_._peg_._3029 | -
rxn06760_c: rxn06760 | Neu5Ac + GM1 <=> H2O + GD1a | cytosol | 3.2.1.18 | 220668_._9_._peg_._3029 | -
rxn03465_c: Acylneuraminyl hydrolase | Neu5Ac + GT1b <=> H2O + GQ1 | cytosol | 3.2.1.18 | 220668_._9_._peg_._3029 | -
rxn03462_c: Gal-beta1->3GalNAc-beta1->4Gal-beta1->4Glc-beta1->1'Cer galactohydrolase | H2O + GA1 <=> Galactose + GA2 | cytosol | 3.2.1.23 | 220668_._9_._peg_._2886 | -
rxn08847_c: Lysophospholipase L2 (2-acylglycerophosphoglycerol, n-C14:1) | H2O + 2-Acyl-sn-glycero-3-phosphoglycerol tetradec-7-enoyl => H+ + Glycerophosphoglycerol + tetradecenoate | cytosol | 3.1.1.5 | 220668_._9_._peg_._1133 | -
rxn10193_c: Poly(glycerol-phosphate) alpha-glucosyltransferase | 45 UDP-glucose + Prenol-45n teichoic acid <=> 45 UDP + Prenol-45n teichoic acid-glucose substituted | cytosol | 2.4.1.52 | 220668_._9_._peg_._1099 or 220668_._9_._peg_._1104 or 220668_._9_._peg_._1105 or 220668_._9_._peg_._1106 | -
rxn10195_c: Teichoic acid (glucose substituted) export | Prenol-45n teichoic acid-glucose substituted + Peptidoglycan polymer (n-1 subunits) <=> H+ + Undecaprenylphosphate + glycerol teichoic acid (n=45), linked, glucose substituted | cytosol | 3.6.3.40 | 220668_._9_._peg_._291 and 220668_._9_._peg_._292 | -
rxn10194_c: Teichoic acid (unsubstituted) export | Prenol-45n teichoic acid + Peptidoglycan polymer (n-1 subunits) <=> H+ + Undecaprenylphosphate + glycerol teichoic acid (n=45), linked, unsubstituted | cytosol | 3.6.3.40 | 220668_._9_._peg_._291 and 220668_._9_._peg_._292 | -
rxn10196_c: Teichoic acid (D-alanine substituted) export | Prenol-45n teichoic acid-alanine substituted + Peptidoglycan polymer (n-1 subunits) <=> H+ + Undecaprenylphosphate + glycerol teichoic acid (n=45), linked, D-ala substituted | cytosol | 3.6.3.40 | 220668_._9_._peg_._291 and 220668_._9_._peg_._292 | -
rxn05409_c: 2-methylpropionyl-ACP:malonyl-[acyl-carrier-protein] C-acyltransferase (decarboxylating) | Malonyl-acyl-carrierprotein- + isobutyryl-ACP => CO2 + ACP + 4-methyl-3-oxo-pentanoyl-ACP | cytosol | 2.3.1.0 | (220668_._9_._peg_._1410 or 220668_._9_._peg_._492) and 220668_._9_._peg_._1414 | -
rxn05410_c: 4-methyl-3-oxo-pentanoyl-ACP:NADP+ oxidoreductase | NADPH + H+ + 4-methyl-3-oxo-pentanoyl-ACP <=> NADP + 4-methyl-3-hydroxy-pentanoyl-ACP | cytosol | 1.1.1.0 | (fig|220668.9.peg.308) or (fig|220668.9.peg.1407) | -
rxn01754_c: ATP:erythritol 4-phosphotransferase | ATP + Phycite <=> ADP + D-Erythritol 4-phosphate | cytosol | 2.7.1.27 | 220668_._9_._peg_._314 or 220668_._9_._peg_._709 | -
rxn05460_c: 3-Oxooctodecanoyl-ACP:malonyl-[acyl-carrier-protein] C-acyltransferase (decarboxylating) | hexadecanoyl-acp + Malonyl-acyl-carrierprotein- => CO2 + ACP + 3-Oxooctodecanoyl-ACP | cytosol | 2.3.1.0 | (220668_._9_._peg_._1410 or 220668_._9_._peg_._492) and 220668_._9_._peg_._1414 | -
rxn05461_c: 3-Hydroxyoctodecanoyl-ACP:NADP+ oxidoreductase | NADPH + H+ + 3-Oxooctodecanoyl-ACP <=> NADP + 3-Hydroxyoctodecanoyl-ACP | cytosol | 1.1.1.0 | (fig|220668.9.peg.308) or (fig|220668.9.peg.1407) | -
rxn03378_c: Se-Adenosylselenohomocysteine hydrolase | H2O + Se-Adenosylselenohomocysteine <=> Adenosine + Selenohomocysteine | cytosol | 3.3.1.1 | 220668_._9_._peg_._1400 | -
rxn03380_c: L-Serine hydro-lyase (adding homocysteine) | L-Serine + Selenohomocysteine <=> H2O + Selenocystathionine | cytosol | 4.2.1.22 | 220668_._9_._peg_._212 | -
rxn08840_c: Lysophospholipase L2 (2-acylglycerophosphoethanolamine, n-C14:1) | H2O + 2-Acyl-sn-glycero-3-phosphoethanolamine tetradec-7-enoyl => H+ + Glycerophosphoethanolamine + tetradecenoate | cytosol | 3.1.1.5 | 220668_._9_._peg_._1133 | -
rxn06197_c: ATP:protein-L-histidine N(pi)-phosphotransferase | ATP + Protein histidine <=> ADP + H+ + Protein N-pros-phosphohistidine | cytosol | 2.7.13.1 | 220668_._9_._peg_._174 or 220668_._9_._peg_._1896 or 220668_._9_._peg_._263 | -
rxn06870_c: [Protein]-L-serine epimerase | Protein serine <=> [Protein]-D-serine | cytosol | 5.1.1.16 | 220668_._9_._peg_._1919 | -
rxn00773_c: ADP:D-ribose-5-phosphate adenylyltransferase | ADP + ribose-5-phosphate <=> Phosphate + ADPribose | cytosol | 2.7.7.35 | 220668_._9_._peg_._1059 or 220668_._9_._peg_._222 | -
rxn08808_c: Lysophospholipase L1 (2-acylglycerophosphoethanolamine, n-C18:0) (periplasm) | H2O + H+ + L-2-Lysophosphatidylethanolamine => Glycerophosphoethanolamine + ocdca | cytosol | 3.1.1.5 | 220668_._9_._peg_._1133 | -
rxn02391_c: Lysolecithin 2,3-acylmutase | 3-Lysolecithin <=> 2-Lysolecithin | cytosol | 5.4.1.1 | 220668_._9_._peg_._695 | -
rxn06322_c: ADP:alpha-D-aldose-1-phosphate adenylyltransferase | ADP + beta-L-Aldose 1-phosphate <=> Phosphate + H+ + ADP-aldose | cytosol | 2.7.7.36 | 220668_._9_._peg_._1157 | -
rxn08819_c: Lysophospholipase L2 (2-acylglycerophosphotidate, n-C14:1) | H2O + 2-tetradec-7-enoyl-sn-glycerol 3-phosphate => 2 H+ + Glycerol-3-phosphate + tetradecenoate | cytosol | 3.1.1.5 | 220668_._9_._peg_._1133 | -
rxn05384_c: 3-methylbutanoyl-ACP:malonyl-[acyl-carrier-protein] C-acyltransferase (decarboxylating) | Malonyl-acyl-carrierprotein- + isovaleryl-ACP => CO2 + ACP + 5-methyl-3-oxo-hexanoyl-ACP | cytosol | 2.3.1.0 | (220668_._9_._peg_._1410 or 220668_._9_._peg_._492) and 220668_._9_._peg_._1414 | -
rxn05385_c: 5-methyl-3-oxo-hexanoyl-ACP:NADP+ oxidoreductase | NADPH + H+ + 5-methyl-3-oxo-hexanoyl-ACP <=> NADP + 5-methyl-3-hydroxy-hexanoyl-ACP | cytosol | 1.1.1.0 | (fig|220668.9.peg.308) or (fig|220668.9.peg.1407) | -
rxn10052_c: adenylate kinase (Inorganic triphosphate) | AMP + Triphosphate <=> ADP + PPi | cytosol | - | 220668_._9_._peg_._892 | -
rxn00231_c: Acetamide amidohydrolase | H2O + Acetamide => NH3 + Acetate | cytosol | 3.5.1.4 | 220668_._9_._peg_._353 | -
rxn00905_c: 2-dehydropantoate formaldehyde-lyase (3-methyl-2-oxobutanoate-forming) | 2-Dehydropantoate <=> Formaldehyde + 3-Methyl-2-oxobutanoate | cytosol | 2.1.2.11, 4.1.2.12 | 220668_._9_._peg_._2275 | -
rxn03618_c: formaldehyde:NAD+ oxidoreductase (mycothiol-formylating) | NAD + Formaldehyde + Mycothiol <=> NADH + H+ + S-Formylmycothiol | cytosol | 1.2.1.-, 1.2.1.66 | 220668_._9_._peg_._1132 or 220668_._9_._peg_._2160 | -
rxn11584_c: rxn11584 | H2O + Aryl dialkyl phosphate <=> H+ + Phenol + Dialkyl phosphate | cytosol | 3.1.8.1 | 220668_._9_._peg_._598 | -